One subsystem of Path2Models BMID000000142419, a genome-scale metabolic model of Desulfosporosinus meridiei (strain ATCC BAA-275 / DSM 13257 / NCIMB 13706 / S10): 8 reactions and 13 genes.
The model assigns no subsystems; reactions are grouped by the KEGG pathway of their KEGG reaction, so a group may be only a fragment of its pathway. Arrows are two-way because the pipeline did not curate directions.

- H(+) + 3-phospho-D-glycerate + ADP <=> D-glycerate + ATP in the intracellular. ATP:(R)-glycerate 3-phosphotransferase (EC 2.7.1.31), encoded by Desmer_2729.
- H(+) + UDP + 3-D-Glucosyl-1,2-diacylglycerol <=> UDP-D-glucose(2-) + 1,2-diacyl-sn-glycerol in the intracellular. UDPglucose:1,2-diacylglycerol 3-D-glucosyltransferase (EC 2.4.1.157), encoded by Desmer_2043 or Desmer_2497 or Desmer_2786 or Desmer_4596.
- H(+) + a 1,2-diacylglycerol-3-phosphate + ADP <=> ATP + 1,2-diacyl-sn-glycerol in the intracellular. ATP:1,2-diacylglycerol 3-phosphotransferase (EC 2.7.1.107), encoded by Desmer_3990.
- 1,2-diacyl-sn-glycerol + phosphate <=> a 1,2-diacylglycerol-3-phosphate + H2O in the intracellular. 1,2-diacyl-sn-glycerol 3-phosphate phosphohydrolase (EC 3.1.3.4, 3.1.3.81), encoded by Desmer_3990.
- a 1,2-diacylglycerol-3-phosphate + CoA <=> 1-acyl-sn-glycerol 3-phosphate + acyl-CoA in the intracellular. acyl-CoA:1-acyl-sn-glycerol-3-phosphate 2-O-acyltransferase (EC 2.3.1.51), encoded by Desmer_0656 or Desmer_1119 or Desmer_2387 or Desmer_3216.
- CoA + 1-acyl-sn-glycerol 3-phosphate <=> acyl-CoA + sn-glycerol 3-phosphate(2-) in the intracellular. acyl-CoA:sn-glycerol-3-phosphate 1-O-acyltransferase (EC 2.3.1.15), encoded by Desmer_1125 or Desmer_3749.
- H(+) + sn-glycerol 3-phosphate(2-) + ADP <=> ATP + alditol in the intracellular. ATP:glycerol 3-phosphotransferase (EC 2.7.1.30), encoded by Desmer_4500.
- H2O + sn-glycerol 3-phosphate(2-) <=> alditol + phosphate in the intracellular. sn-glycerol-3-phosphate phosphohydrolase (EC 3.1.3.21), encoded by Desmer_4500.

Genes: Desmer_2729, Desmer_2043, Desmer_2497, Desmer_2786, Desmer_4596, Desmer_0656, Desmer_1119, Desmer_2387, Desmer_3216, Desmer_1125, Desmer_3749, Desmer_4500, Desmer_3990

Subsystem: Glycerolipid metabolism